One subsystem of Path2Models BMID000000140820, a genome-scale metabolic model of Coxiella burnetii (strain CbuK_Q154): 2 reactions and 4 genes.
The model assigns no subsystems; reactions are grouped by the KEGG pathway of their KEGG reaction, so a group may be only a fragment of its pathway. Arrows are two-way because the pipeline did not curate directions.

1. D-alanine:D-alanine ligase (ADP-forming), EC 6.3.2.4
   H(+) + D-alanyl-D-alanine + ADP + phosphate <-> 2 D-alanine zwitterion + ATP  (intracellular)
   Genes: CbuK_1202 or MetaCyc_GHWU_1199_MONOMER
   KEGG R01150

2. alanine racemase, EC 5.1.1.1
   D-alanine zwitterion <-> L-alanine zwitterion  (intracellular)
   Genes: CbuK_0736 or MetaCyc_GHWU_734_MONOMER
   KEGG R00401

Genes: CbuK_1202, MetaCyc_GHWU_1199_MONOMER, CbuK_0736, MetaCyc_GHWU_734_MONOMER

Subsystem: D-Alanine metabolism